Glycine, serine and threonine metabolism in Candidatus Arthromitus sp. SFB-mouse-Yit
Subsystem of Path2Models BMID000000142189, a genome-scale metabolic model of Candidatus Arthromitus sp. SFB-mouse-Yit. It holds 6 reactions and 5 genes.
The model assigns no subsystems; reactions are grouped by the KEGG pathway of their KEGG reaction, so a group may be only a fragment of its pathway. Arrows are two-way because the pipeline did not curate directions.

- 3-phospho-D-glycerate <-> 2-phospho-D-glycerate in the intracellular. 2-Phospho-D-glycerate 2,3-phosphomutase (EC 5.4.2.1, 5.4.2.4), encoded by MOUSESFB_0177. KEGG R01518.
- ATP + L-aspartate(1-) <-> 4-phosphonato-L-aspartic acid(2-) + ADP in the intracellular. ATP:L-aspartate 4-phosphotransferase (EC 2.7.2.4), encoded by MOUSESFB_0141 or MOUSESFB_0699. KEGG R00480.
- H(+) + 4-phosphonato-L-aspartic acid(2-) + NADPH <-> L-aspartate 4-semialdehyde + NADP(+) + phosphate in the intracellular. L-Aspartate-4-semialdehyde:NADP+ oxidoreductase (phosphorylating) (EC 1.2.1.11), encoded by MOUSESFB_0457. KEGG R02291.
- NH4(+) + dihydrolipoylprotein + (6R)-5,10-methylenetetrahydrofolate <-> (6S)-5,6,7,8-tetrahydrofolate + S(8)-aminomethyldihydrolipoylprotein in the intracellular. S-aminomethyldihydrolipoylprotein:(6S)-tetrahydrofolate aminomethyltransferase (ammonia-forming) (EC 2.1.2.10), encoded by MOUSESFB_0796. KEGG R04125.
- (6R)-5,10-methylenetetrahydrofolate + H2O + glycine <-> L-serine + (6S)-5,6,7,8-tetrahydrofolate in the intracellular. 5,10-Methylenetetrahydrofolate:glycine hydroxymethyltransferase (EC 2.1.2.1), encoded by MOUSESFB_0796. KEGG R00945.
- L-serine + glyoxylate <-> glycine + 3-hydroxypyruvate in the intracellular. L-Serine:glyoxylate aminotransferase (EC 2.6.1.45), encoded by MOUSESFB_0796. KEGG R00588.